Aromatic Compound degradation in an organism or community that the file does not name
Subsystem of SRR9221975.asm1 (Gibbons-Lab/2021_microbiome_course_data), a genome-scale metabolic model of an organism or community that the file does not name. It holds 6 reactions and 3 genes.
The model file names no subsystems; reactions are grouped by the subsystem or pathway that their identifiers have in BiGG, VMH, KEGG or MetaCyc, so a group may be only a fragment of its pathway.

1. Benzylsuccinate synthase (BZSS), EC 4.1.99.11
   Fumarate + Toluene <-> Benzylsuccinate  (cytosol)
   Genes: k79_52_51
   Rhea 10416, 10417; KEGG R05598; MetaNetX MNXR96369

2. 2-[hydroxy(phenyl)methyl]-succinyl-CoA dehydrogenase (HMPSCD)
   (Hydroxymethylphenyl)succinyl-CoA + Nicotinamide adenine dinucleotide <-> H+ + Nicotinamide adenine dinucleotide - reduced + O-Succinylbenzoyl-CoA  (cytosol)
   Genes: k79_156_19 and k79_16_15
   MetaNetX MNXR100668

3. Benzoylsuccinyl-CoA thiolase (BSCT)
   Coenzyme A + 4 H+ + O-Succinylbenzoyl-CoA <-> Benzoyl-CoA + Succinyl-CoA  (cytosol)
   MetaNetX MNXR96324

4. 4-hydroxybenzaldehyde dehydrogenase (VNDH_2), EC 1.2.1.28, 1.2.1.64
   4-Hydroxybenzaldehyde + H2O + Nicotinamide adenine dinucleotide <-> 4-Hydroxybenzoate + 2 H+ + Nicotinamide adenine dinucleotide - reduced  (cytosol)
   Rhea 20305, 20306; KEGG R01293; MetaNetX MNXR105209

5. Benzaldehyde dehydrogenase (BZDH), EC 1.2.1.28, 1.2.1.29
   Benzaldehyde + H2O + Nicotinamide adenine dinucleotide <-> Benzoate + 2 H+ + Nicotinamide adenine dinucleotide - reduced  (cytosol)
   Rhea 11840, 11841; KEGG R01419, R01486; MetaNetX MNXR96365

6. Benzoate CoA ligase (BCOALIG), EC 6.2.1.25
   ATP + Benzoate + Coenzyme A + 4 H+ -> AMP + Benzoyl-CoA + Diphosphate  (cytosol)
   Rhea 10132, 10133; KEGG R01422; MetaNetX MNXR96223

Genes: k79_52_51, k79_156_19, k79_16_15